Thiamine metabolism in Escherichia coli KTE156
Subsystem of AGORA2 Escherichia coli KTE156, a genome-scale metabolic model of Escherichia coli KTE156, version 2.01. It holds 15 reactions and 21 genes.

1. 4-amino-5-hydroxymethyl-2-methylpyrimidine synthetase (AHMMPS)
   5-amino-1-(5-phospho-D-ribosyl)imidazole + Water => 4-Amino-5-hydroxymethyl-2-methylpyrimidine + glycolaldehyde + 0.5 O2 + hydrogenphosphate  (cytosol)
   Genes: A31A_RS21165

2. hydroxymethylpyrimidine kinase (ATP) (HMPK1), EC 2.7.1.49
   4-Amino-5-hydroxymethyl-2-methylpyrimidine + ATP => 4-Amino-2-methyl-5-phosphomethylpyrimidine + ADP + proton  (cytosol)
   Genes: A31A_RS09195

3. phosphomethylpyrimidine kinase (PMPK), EC 2.7.4.7
   4-Amino-2-methyl-5-phosphomethylpyrimidine + ATP => 2-Methyl-4-amino-5-hydroxymethylpyrimidine diphosphate + ADP  (cytosol)
   Genes: 1182730.3.2844_18.peg

4. thiamine-phosphate diphosphorylase (TMPPP), EC 2.5.1.3
   2-Methyl-4-amino-5-hydroxymethylpyrimidine diphosphate + 4-Methyl-5-(2-phosphoethyl)-thiazole + proton => Diphosphate + Thiamin monophosphate  (cytosol)
   Genes: A31A_RS21170

5. Thiamin Phosphatase (THMP), EC 3.1.3.1, 3.1.3.100, 3.1.3.2
   Water + Thiamin monophosphate => hydrogenphosphate + Thiamin  (cytosol)

6. thiamine kinase (TMK), EC 2.7.1.89
   ATP + Thiamin => ADP + proton + Thiamin monophosphate  (cytosol)
   Genes: A31A_RS14010 or WP_001116592.1

7. thiamine-phosphate kinase (TMPK), EC 2.7.4.16
   ATP + Thiamin monophosphate => ADP + Thiamine diphosphate  (cytosol)
   Genes: A31A_RS17350 or WP_000742109.1

8. Thiamine-phosphate diphosphorylase (TMPPP_1)
   2-Methyl-4-amino-5-hydroxymethylpyrimidine diphosphate + 4-Methyl-5-[2-(phosphonooxy)ethyl]-1,3-thiazole-2-carboxylate + 2 proton <=> Carbon dioxide + Diphosphate + Thiamin monophosphate  (cytosol)
   Genes: 1182730.3.286_5.peg

9. thiaminase (TMN), EC 3.5.99.2
   Water + Thiamin => 4-Amino-5-hydroxymethyl-2-methylpyrimidine + 4-Methyl-5-(2-hydroxyethyl)-thiazole + proton  (cytosol)
   Genes: WP_001237071.1 or A31A_RS16210 or WP_000766900.1

10. hydroxyethylthiazole kinase (HETZK), EC 2.7.1.50
   4-Methyl-5-(2-hydroxyethyl)-thiazole + ATP => 4-Methyl-5-(2-phosphoethyl)-thiazole + ADP + proton  (cytosol)
   Genes: A31A_RS09190 or WP_001572879.1

11. 4-amino-2-methyl-5-phosphomethylpyrimidine synthetase (AMPMS2)
   5-amino-1-(5-phospho-D-ribosyl)imidazole + Water + Nicotinamide adenine dinucleotide => 4-Amino-2-methyl-5-phosphomethylpyrimidine + 2 Formate + 3 proton + Nicotinamide adenine dinucleotide - reduced  (cytosol)

12. 4-amino-2-methyl-5-phosphomethylpyrimidine synthetase (AMPMS3)
   5-amino-1-(5-phospho-D-ribosyl)imidazole + S-Adenosyl-L-methionine => 4-Amino-2-methyl-5-phosphomethylpyrimidine + carbon monoxide + 5-Deoxyadenosine + Formate + 2 proton + L-methionine  (cytosol)
   Genes: 1182730.3.287_16.peg

13. tRNA uracil 4-sulfurtransferase (THII)
   Adenylyl-[ThiS protein] + S-sulfanylcysteine-[IscS protein] + Nicotinamide adenine dinucleotide phosphate - reduced <=> AMP + HS-[IscS protein] + Nicotinamide adenine dinucleotide phosphate + Thiocarboxy-[ThiS protein]  (cytosol)
   Genes: 1182730.3.1121_15.peg

14. Thiazole synthase (DXYTST)
   1-deoxy-D-xylulose 5-phosphate + Iminoglycine + Thiocarboxy-[ThiS protein] <=> 2-[(2R,5Z)-2-Carboxy-4-methylthiazol-5(2H)-ylidene]ethyl phosphate + 2 Water + proton + [ThiS protein]  (cytosol)
   Genes: 1182730.3.283.peg

15. thiazole phosphate synthesis (THZPSN)
   ATP + L-cysteine + 1-deoxy-D-xylulose 5-phosphate + L-tyrosine => 4-Hydroxy-benzyl alcohol + 4-Methyl-5-(2-phosphoethyl)-thiazole + L-alanine + AMP + Carbon dioxide + Water + proton + Diphosphate  (cytosol)
   Genes: A31A_RS21185 and A31A_RS21180 and WP_000577988.1 and unknown gene and A31A_RS21175 and unknown gene